A KEGG organism pathway
Organism: Aeromonas hydrophila AH10 (Prokaryotes > Bacteria > other Gammaproteobacteria > Aeromonas) (part 2 of 2)
Genes are placed on KEGG's reference pathway by orthology. The organism may not use every step.

## Further reactions
* 3-(Methylthio)propanoate <=> 3-(Methylthio)propanoyl-CoA. ATP + 3-(Methylthio)propanoate + CoA <=> AMP + Diphosphate + 3-(Methylthio)propanoyl-CoA (R10820, EC 6.2.1.44). Catalysed by 3-(methylthio)propionyl---CoA ligase: VU14_10310.
* Acetaldehyde <=> Acetate. Acetaldehyde + NADP+ + H2O <=> Acetate + NADPH + H+ (R00711, EC 1.2.1.-). Catalysed by aldehyde dehydrogenase: VU14_16450.
* Glycolate <=> Glyoxylate. Glycolate + NAD+ <=> Glyoxylate + NADH + H+ (R00717, EC 1.1.1.29). Catalysed by glycerate dehydrogenase: VU14_05505.
* Fumarate + Acetoacetate <=> 4-Fumarylacetoacetate. Acetoacetate + Fumarate <=> 4-Fumarylacetoacetate + H2O (R01364, EC 3.7.1.2). Catalysed by fumarylacetoacetate (FAA) hydrolase: VU14_08450.
* (S)-Malate <=> Glyoxylate. (S)-Malate + CoA <=> Acetyl-CoA + H2O + Glyoxylate (R00472, EC 2.3.3.9). Catalysed by malate synthase: VU14_07645.
* Pyruvate <=> Phosphoenolpyruvate. ATP + Pyruvate <=> ADP + Phosphoenolpyruvate (R00200, EC 2.7.1.40). Catalysed by pyruvate kinase: VU14_00355, VU14_06395, VU14_15770.
* Phosphonoacetaldehyde <=> Acetaldehyde. Phosphonoacetaldehyde + H2O <=> Acetaldehyde + Orthophosphate (R00747, EC 3.11.1.1). Catalysed by phosphonoacetaldehyde hydrolase: VU14_12530.
* Pyruvate <=> Acetyl-CoA. Pyruvate + CoA + NAD+ <=> Acetyl-CoA + CO2 + NADH + H+ (R00209, EC 1.2.1.104). Catalysed by pyruvate dehydrogenase E1 component: aceE (VU14_02385); dihydrolipoyl dehydrogenase: VU14_02395; pyruvate dehydrogenase E2 component (dihydrolipoyllysine-residue acetyltransferase): aceF (VU14_02390).
* Pyruvate <=> Acetyl-CoA. Acetyl-CoA + Formate <=> CoA + Pyruvate (R00212, EC 2.3.1.54). Catalysed by formate C-acetyltransferase: VU14_12525.
* Succinate semialdehyde <=> Succinate. Succinate semialdehyde + NAD+ + H2O <=> Succinate + NADH + H+ (R00713, EC 1.2.1.16). Catalysed by succinate-semialdehyde dehydrogenase / glutarate-semialdehyde dehydrogenase: gabD.
* Succinate semialdehyde <=> Succinate. Succinate semialdehyde + NADP+ + H2O <=> Succinate + NADPH + H+ (R00714, EC 1.2.1.16, 1.2.1.79). Catalysed by succinate-semialdehyde dehydrogenase / glutarate-semialdehyde dehydrogenase: gabD.
* L-Glutamate <=> L-Glutamine. 2 L-Glutamate + NADP+ <=> L-Glutamine + 2-Oxoglutarate + NADPH + H+ (R00114, EC 1.4.1.13). Catalysed by glutamate synthase (NADPH) large chain: gltB; glutamate synthase (NADPH) small chain: VU14_08210.
* L-Glutamate <=> 2-Oxoglutarate. L-Glutamate + NAD+ + H2O <=> 2-Oxoglutarate + Ammonia + NADH + H+ (R00243, EC 1.4.1.2). Catalysed by glutamate dehydrogenase: VU14_11480.
* 2-Oxoglutarate <=> Succinyl-CoA. 2-Oxoglutarate + CoA + NAD+ <=> Succinyl-CoA + CO2 + NADH + H+ (R08549, EC 1.2.1.105). Catalysed by 2-oxoglutarate dehydrogenase E1 component: VU14_12590; dihydrolipoyl dehydrogenase: VU14_02395; 2-oxoglutarate dehydrogenase E2 component (dihydrolipoamide succinyltransferase): VU14_12585.
* 4-Aminobutanoate <=> Succinate semialdehyde. 4-Aminobutanoate + 2-Oxoglutarate <=> Succinate semialdehyde + L-Glutamate (R01648, EC 2.6.1.19). Catalysed by 4-aminobutyrate aminotransferase / (S)-3-amino-2-methylpropionate transaminase / 5-aminovalerate transaminase: VU14_06655.
* L-Glutamate <=> L-Glutamyl-tRNA(Glu). tRNA(Glu) + L-Glutamate + ATP <=> L-Glutamyl-tRNA(Glu) + Diphosphate + AMP (R05578, EC 6.1.1.17). Catalysed by glutamyl-tRNA synthetase: VU14_04470.
* L-Glutamyl-tRNA(Glu) <=> (S)-4-Amino-5-oxopentanoate. L-Glutamyl-tRNA(Glu) + NADPH + H+ <=> (S)-4-Amino-5-oxopentanoate + tRNA(Glu) + NADP+ (R04109, EC 1.2.1.70). Catalysed by glutamyl-tRNA reductase: hemA (VU14_05905).
* (S)-4-Amino-5-oxopentanoate <=> 5-Aminolevulinate. 5-Aminolevulinate <=> (S)-4-Amino-5-oxopentanoate (R02272, EC 5.4.3.8). Catalysed by glutamate-1-semialdehyde 2,1-aminomutase: VU14_04090, VU14_14040.
* 5-Aminolevulinate <=> Porphobilinogen. 2 5-Aminolevulinate <=> Porphobilinogen + 2 H2O (R00036, EC 4.2.1.24). Catalysed by porphobilinogen synthase: VU14_22030.
* Porphobilinogen <=> Hydroxymethylbilane. 4 Porphobilinogen + H2O <=> Hydroxymethylbilane + 4 Ammonia (R00084, EC 2.5.1.61). Catalysed by hydroxymethylbilane synthase: VU14_20135.
* Hydroxymethylbilane <=> Uroporphyrinogen III. Hydroxymethylbilane <=> Uroporphyrinogen III + H2O (R03165, EC 4.2.1.75). Catalysed by uroporphyrinogen-III synthase: VU14_20140.
* Uroporphyrinogen III <=> Precorrin 2. 2 S-Adenosyl-L-methionine + Uroporphyrinogen III <=> 2 S-Adenosyl-L-homocysteine + Precorrin 2 (R03194, EC 2.1.1.107). Catalysed by uroporphyrin-III C-methyltransferase / precorrin-2 dehydrogenase / sirohydrochlorin ferrochelatase: cysG (VU14_01060), VU14_03845; uroporphyrin-III C-methyltransferase: VU14_20145.
* Precorrin 2 <=> Sirohydrochlorin. Precorrin 2 + NAD+ <=> Sirohydrochlorin + NADH + H+ (R03947, EC 1.3.1.76). Catalysed by uroporphyrin-III C-methyltransferase / precorrin-2 dehydrogenase / sirohydrochlorin ferrochelatase: cysG, VU14_03845.
* Isocitrate <=> Glyoxylate. Isocitrate <=> Succinate + Glyoxylate (R00479, EC 4.1.3.1). Catalysed by isocitrate/methylisocitrate lyase: VU14_07640.
* Isocitrate <=> 2-Oxoglutarate. Isocitrate + NAD+ <=> 2-Oxoglutarate + CO2 + NADH + H+ (R00709, EC 1.1.1.41). Catalysed by isocitrate dehydrogenase (NAD+): VU14_16920.
* 3-Phospho-D-glycerate <=> 3-Phosphonooxypyruvate. 3-Phospho-D-glycerate + NAD+ <=> 3-Phosphonooxypyruvate + NADH + H+ (R01513, EC 1.1.1.95). Catalysed by D-3-phosphoglycerate dehydrogenase / 2-oxoglutarate reductase: VU14_08080.
* Glycerone phosphate <=> Methylglyoxal. Glycerone phosphate <=> Methylglyoxal + Orthophosphate (R01016, EC 4.2.3.3). Catalysed by methylglyoxal synthase: mgsA (VU14_02545).
* D-Ribose 5-phosphate <=> 5-Phospho-alpha-D-ribose 1-diphosphate. ATP + D-Ribose 5-phosphate <=> AMP + 5-Phospho-alpha-D-ribose 1-diphosphate (R01049, EC 2.7.6.1). Catalysed by ribose-phosphate pyrophosphokinase: VU14_05885.
* L-Serine <=> O-Acetyl-L-serine. L-Serine + Acetyl-CoA <=> O-Acetyl-L-serine + CoA (R00586, EC 2.3.1.30). Catalysed by serine O-acetyltransferase: cysE (VU14_21525).
* Hydrogen sulfide + O-Acetyl-L-serine <=> Acetate + L-Cysteine. O-Acetyl-L-serine + Hydrogen sulfide <=> L-Cysteine + Acetate (R00897, EC 2.5.1.47). Catalysed by cysteine synthase: VU14_06475.
* L-Serine <=> 5,10-Methylenetetrahydromethanopterin. L-Serine + 5,6,7,8-Tetrahydromethanopterin <=> 5,10-Methylenetetrahydromethanopterin + Glycine + H2O (R09099, EC 2.1.2.1). Catalysed by glycine hydroxymethyltransferase: glyA.
* 2-Phospho-D-glycerate <=> 3-Phospho-D-glycerate (R01518, EC 5.4.2.12). Catalysed by 2,3-bisphosphoglycerate-independent phosphoglycerate mutase: VU14_21020.
* alpha-D-Glucose 6-phosphate <=> beta-D-Fructose 6-phosphate (R02740, EC 5.3.1.9). Catalysed by glucose-6-phosphate isomerase: pgi; glucose-6-phosphate isomerase, archaeal: VU14_11765.
* Homogentisate <=> 4-Maleylacetoacetate. Homogentisate + Oxygen <=> 4-Maleylacetoacetate (R02519, EC 1.13.11.5). Catalysed by homogentisate 1,2-dioxygenase: VU14_08445.
* 4-Maleylacetoacetate <=> 4-Fumarylacetoacetate (R03181, EC 5.2.1.2). Catalysed by maleylacetoacetate isomerase: VU14_08455.
* 4-Hydroxybenzoate <=> Phenol. 4-Hydroxybenzoate <=> Phenol + CO2 (R01238, EC 4.1.1.61). Catalysed by flavin prenyltransferase: VU14_03945.
* Formate <=> CO2. Formate + NAD+ <=> H+ + CO2 + NADH (R00519, EC 1.17.1.9). Catalysed by formate dehydrogenase major subunit: VU14_06340; formate dehydrogenase iron-sulfur subunit: VU14_06345; formate dehydrogenase subunit gamma: VU14_06350.
* S-(Hydroxymethyl)glutathione <=> S-Formylglutathione. S-(Hydroxymethyl)glutathione + NAD+ <=> S-Formylglutathione + NADH + H+ (R06983, EC 1.1.1.284). Catalysed by S-(hydroxymethyl)glutathione dehydrogenase / alcohol dehydrogenase: VU14_21410.
* S-Formylglutathione <=> Formate. S-Formylglutathione + H2O <=> Formate + Glutathione (R00527, EC 3.1.2.12). Catalysed by S-formylglutathione hydrolase: VU14_21415.
* D-Gluconic acid <=> 6-Phospho-D-gluconate. ATP + D-Gluconic acid <=> ADP + 6-Phospho-D-gluconate (R01737, EC 2.7.1.12). Catalysed by gluconokinase: idnK (VU14_21050).
* L-Aspartate 4-semialdehyde <=> (2S,4S)-4-Hydroxy-2,3,4,5-tetrahydrodipicolinate. L-Aspartate 4-semialdehyde + Pyruvate <=> (2S,4S)-4-Hydroxy-2,3,4,5-tetrahydrodipicolinate + H2O (R10147, EC 4.3.3.7). Catalysed by 4-hydroxy-tetrahydrodipicolinate synthase: VU14_02695, VU14_18035.
* 3-Hydroxypimeloyl-CoA <=> 3-Oxopimeloyl-CoA. 3-Hydroxypimeloyl-CoA + NAD+ <=> 3-Oxopimeloyl-CoA + NADH + H+ (R05305, EC 1.1.1.35). Catalysed by 3-hydroxyacyl-CoA dehydrogenase / enoyl-CoA hydratase / 3-hydroxybutyryl-CoA epimerase: fadJ; 3-hydroxyacyl-CoA dehydrogenase / enoyl-CoA hydratase / 3-hydroxybutyryl-CoA epimerase / enoyl-CoA isomerase: fadB.
* 3-Oxopimeloyl-CoA <=> Glutaryl-CoA. 3-Oxopimeloyl-CoA + CoA <=> Glutaryl-CoA + Acetyl-CoA (R05586, EC 2.3.1.16). Catalysed by acetyl-CoA acyltransferase: VU14_10165, fadA.
* Xanthine <=> Urate. Xanthine + NAD+ + H2O <=> Urate + NADH + H+ (R02103, EC 1.17.1.4). Catalysed by xanthine dehydrogenase molybdenum-binding subunit: VU14_10275; xanthine dehydrogenase FAD-binding subunit: VU14_10280; xanthine dehydrogenase iron-sulfur-binding subunit: VU14_10285.
* Ammonia <=> L-Glutamine. ATP + L-Glutamate + Ammonia <=> ADP + Orthophosphate + L-Glutamine (R00253, EC 6.3.1.2). Catalysed by glutamine synthetase: VU14_00965, glnA (VU14_21105).
* Acrylic acid <=> Acrylamide. Acrylic acid + Ammonia <=> Acrylamide + H2O (R05551, EC 3.5.1.4). Catalysed by amidase: VU14_18805.
* 3'-Phosphoadenylyl sulfate <=> Adenylyl sulfate. 3'-Phosphoadenylyl sulfate + H2O <=> Adenylyl sulfate + Orthophosphate (R00508, EC 3.1.3.7). Catalysed by 3'(2'), 5'-bisphosphate nucleotidase: VU14_04200, VU14_19575.
* O-Succinyl-L-homoserine + Hydrogen sulfide <=> L-Homocysteine + Succinate (R01288, EC 2.5.1.48). Catalysed by cystathionine gamma-synthase: VU14_19550.
* Hydrogen sulfide <=> Sulfur. Hydrogen sulfide + NAD+ <=> Sulfur + NADH + H+ (R10419, EC 1.8.1.18). Catalysed by CoA-dependent NAD(P)H sulfur oxidoreductase: VU14_01295.
* Hydrogen sulfide <=> Sulfur. Hydrogen sulfide + NADP+ <=> Sulfur + NADPH + H+ (R10438, EC 1.8.1.18). Catalysed by CoA-dependent NAD(P)H sulfur oxidoreductase: VU14_01295.
* Thiosulfate <=> Sulfite. Thiosulfate + Cyanide ion <=> Sulfite + Thiocyanate (R01931, EC 2.8.1.1). Catalysed by thiosulfate sulfurtransferase: VU14_21955.
* Thiosulfate <=> Tetrathionate. Tetrathionate + 2 e- <=> 2 Thiosulfate (R10150). Catalysed by tetrathionate reductase subunit C: VU14_05240.
* Carbamoyl phosphate <=> Ammonia + CO2. ATP + Ammonia + HCO3- <=> ADP + Carbamoyl phosphate + H2O (R00150, EC 2.7.2.2). Catalysed by carbamate kinase: VU14_01205, VU14_07105, VU14_10215.
* UDP-glucose <=> UDP-glucuronate. UDP-glucose + H2O + 2 NAD+ <=> UDP-glucuronate + 2 NADH + 2 H+ (R00286, EC 1.1.1.22). Catalysed by UDPglucose 6-dehydrogenase: VU14_17545.
* O-Phospho-L-serine <=> L-Serine. O-Phospho-L-serine + H2O <=> L-Serine + Orthophosphate (R00582, EC 3.1.3.3). Catalysed by phosphoserine phosphatase: VU14_03280.
* (R)-Lactate <=> Pyruvate. (R)-Lactate + NAD+ <=> Pyruvate + NADH + H+ (R00704, EC 1.1.1.28). Catalysed by D-lactate dehydrogenase: VU14_00940.
* Ethanol <=> Acetaldehyde. Ethanol + NAD+ <=> Acetaldehyde + NADH + H+ (R00754, EC 1.1.1.1). Catalysed by S-(hydroxymethyl)glutathione dehydrogenase / alcohol dehydrogenase: VU14_21410; acetaldehyde dehydrogenase / alcohol dehydrogenase: VU14_08670; alcohol dehydrogenase: VU14_15280.
* D-Fructose 1-phosphate <=> Glycerone phosphate. D-Fructose 1-phosphate <=> Glycerone phosphate + D-Glyceraldehyde (R02568, EC 4.1.2.13). Catalysed by fructose-bisphosphate aldolase, class II: VU14_18590.
* alpha-D-Glucose <=> beta-D-Glucose (R01602, EC 5.1.3.3). Catalysed by aldose 1-epimerase: VU14_01140.
* beta-D-Glucose <=> beta-D-Glucose 6-phosphate. ATP + beta-D-Glucose <=> ADP + beta-D-Glucose 6-phosphate (R01600, EC 2.7.1.2). Catalysed by glucokinase: glk (VU14_15760).
* beta-D-Glucose <=> beta-D-Glucose 6-phosphate. Polyphosphate + beta-D-Glucose <=> Polyphosphate + beta-D-Glucose 6-phosphate (R02187, EC 2.7.1.63). Catalysed by polyphosphate glucokinase: VU14_17930.
* alpha-D-Glucose <=> alpha-D-Glucose 6-phosphate. ATP + alpha-D-Glucose <=> ADP + alpha-D-Glucose 6-phosphate (R01786, EC 2.7.1.2). Catalysed by glucokinase: glk.
* alpha-D-Glucose <=> alpha-D-Glucose 6-phosphate. Polyphosphate + alpha-D-Glucose <=> Polyphosphate + alpha-D-Glucose 6-phosphate (R02189, EC 2.7.1.63). Catalysed by polyphosphate glucokinase: VU14_17930.
* D-Glucose 1-phosphate <=> alpha-D-Glucose 6-phosphate (R00959, EC 5.4.2.2). Catalysed by phosphoglucomutase: VU14_14875.
* Butanal <=> Butanoyl-CoA. Butanal + CoA + NAD+ <=> Butanoyl-CoA + NADH + H+ (R01172, EC 1.2.1.10). Catalysed by acetaldehyde dehydrogenase (acetylating): VU14_16030; acetaldehyde dehydrogenase / alcohol dehydrogenase: VU14_08670.
* Butanoyl-CoA <=> Crotonoyl-CoA. Butanoyl-CoA + NAD+ <=> Crotonoyl-CoA + NADH + H+ (R01171, EC 1.3.1.44). Catalysed by enoyl-[acyl-carrier protein] reductase / trans-2-enoyl-CoA reductase (NAD+): VU14_00455, VU14_08605.
* Benzoyl phosphate <=> Benzoate. Benzoyl phosphate + H2O <=> Benzoate + Orthophosphate (R01421, EC 3.6.1.7). Catalysed by acylphosphatase: VU14_11145.
* Pyridoxamine <=> Pyridoxal. Pyridoxamine + H2O + Oxygen <=> Pyridoxal + Ammonia + Hydrogen peroxide (R01710, EC 1.4.3.5). Catalysed by pyridoxamine 5'-phosphate oxidase: VU14_15475.
* Pyridoxine <=> Pyridoxal. Pyridoxine + Oxygen <=> Pyridoxal + Hydrogen peroxide (R01711, EC 1.4.3.5). Catalysed by pyridoxamine 5'-phosphate oxidase: VU14_15475.
* L-Homoserine <=> O-Phospho-L-homoserine. ATP + L-Homoserine <=> ADP + O-Phospho-L-homoserine (R01771, EC 2.7.1.39). Catalysed by homoserine kinase: VU14_06575.
* O-Phospho-L-homoserine <=> L-Threonine. O-Phospho-L-homoserine + H2O <=> L-Threonine + Orthophosphate (R01466, EC 4.2.3.1). Catalysed by threonine synthase: VU14_06580, VU14_18670.
* L-Homoserine <=> L-Aspartate 4-semialdehyde. L-Homoserine + NAD+ <=> L-Aspartate 4-semialdehyde + NADH + H+ (R01773, EC 1.1.1.3). Catalysed by bifunctional aspartokinase / homoserine dehydrogenase 1: thrA; bifunctional aspartokinase / homoserine dehydrogenase 2: VU14_19545.
* L-Homoserine <=> L-Aspartate 4-semialdehyde. L-Homoserine + NADP+ <=> L-Aspartate 4-semialdehyde + NADPH + H+ (R01775, EC 1.1.1.3). Catalysed by bifunctional aspartokinase / homoserine dehydrogenase 1: thrA; bifunctional aspartokinase / homoserine dehydrogenase 2: VU14_19545.
* L-Homoserine <=> O-Succinyl-L-homoserine. Succinyl-CoA + L-Homoserine <=> CoA + O-Succinyl-L-homoserine (R01777, EC 2.3.1.46). Catalysed by homoserine O-succinyltransferase/O-acetyltransferase: VU14_20035.
* Trimethylamine N-oxide <=> Trimethylamine. Trimethylamine + 2 Ferricytochrome c + H2O <=> Trimethylamine N-oxide + 2 Ferrocytochrome c + 2 H+ (R02560, EC 1.7.2.3). Catalysed by trimethylamine-N-oxide reductase (cytochrome c): VU14_07005; trimethylamine-N-oxide reductase (cytochrome c): VU14_01415.
* N-Succinyl-LL-2,6-diaminoheptanedioate <=> LL-2,6-Diaminoheptanedioate. N-Succinyl-LL-2,6-diaminoheptanedioate + H2O <=> Succinate + LL-2,6-Diaminoheptanedioate (R02734, EC 3.5.1.18). Catalysed by succinyl-diaminopimelate desuccinylase: VU14_15210.
* LL-2,6-Diaminoheptanedioate <=> meso-2,6-Diaminoheptanedioate (R02735, EC 5.1.1.7). Catalysed by diaminopimelate epimerase: dapF (VU14_20110).
* meso-2,6-Diaminoheptanedioate <=> L-Lysine. meso-2,6-Diaminoheptanedioate <=> L-Lysine + CO2 (R00451, EC 4.1.1.20). Catalysed by diaminopimelate decarboxylase: VU14_20115.
* D-Fructose <=> D-Fructose 1-phosphate. Protein N(pi)-phospho-L-histidine + D-Fructose <=> Protein histidine + D-Fructose 1-phosphate (R03232, EC 2.7.1.202). Catalysed by fructose PTS system EIIB component: VU14_15415; fructose PTS system EIIBC or EIIC component: VU14_11770.
* 3-Hydroxy-3-(4-methylpent-3-en-1-yl)glutaryl-CoA <=> 7-Methyl-3-oxo-6-octenoyl-CoA. 3-Hydroxy-3-(4-methylpent-3-en-1-yl)glutaryl-CoA <=> 7-Methyl-3-oxo-6-octenoyl-CoA + Acetate (R08090, EC 4.1.3.4). Catalysed by hydroxymethylglutaryl-CoA lyase: VU14_09775.
* 7-Methyl-3-oxo-6-octenoyl-CoA <=> 5-Methylhex-4-enoyl-CoA + Acetyl-CoA. 7-Methyl-3-oxo-6-octenoyl-CoA + CoA <=> 5-Methylhex-4-enoyl-CoA + Acetyl-CoA (R08091, EC 2.3.1.16). Catalysed by acetyl-CoA acyltransferase: VU14_10165, fadA.
* (2E)-5-Methylhexa-2,4-dienoyl-CoA <=> 3-Hydroxy-5-methylhex-4-enoyl-CoA. (2E)-5-Methylhexa-2,4-dienoyl-CoA + H2O <=> 3-Hydroxy-5-methylhex-4-enoyl-CoA (R08093, EC 4.2.1.17). Catalysed by 3-hydroxyacyl-CoA dehydrogenase / enoyl-CoA hydratase / 3-hydroxybutyryl-CoA epimerase: fadJ; 3-hydroxyacyl-CoA dehydrogenase / enoyl-CoA hydratase / 3-hydroxybutyryl-CoA epimerase / enoyl-CoA isomerase: fadB.
* 3-Hydroxy-5-methylhex-4-enoyl-CoA <=> 5-Methyl-3-oxo-4-hexenoyl-CoA. 3-Hydroxy-5-methylhex-4-enoyl-CoA + NAD+ <=> 5-Methyl-3-oxo-4-hexenoyl-CoA + NADH + H+ (R08094, EC 1.1.1.35). Catalysed by 3-hydroxyacyl-CoA dehydrogenase / enoyl-CoA hydratase / 3-hydroxybutyryl-CoA epimerase: fadJ; 3-hydroxyacyl-CoA dehydrogenase / enoyl-CoA hydratase / 3-hydroxybutyryl-CoA epimerase / enoyl-CoA isomerase: fadB.
* 5-Methyl-3-oxo-4-hexenoyl-CoA <=> 3-Methylcrotonyl-CoA. 5-Methyl-3-oxo-4-hexenoyl-CoA + CoA <=> 3-Methylcrotonyl-CoA + Acetyl-CoA (R08095, EC 2.3.1.16). Catalysed by acetyl-CoA acyltransferase: VU14_10165, fadA.
* 2-Aminoethylphosphonate <=> Phosphonoacetaldehyde. 2-Aminoethylphosphonate + Pyruvate <=> Phosphonoacetaldehyde + L-Alanine (R04152, EC 2.6.1.37). Catalysed by 2-aminoethylphosphonate-pyruvate transaminase: VU14_12540.
* O-Phospho-L-serine <=> 3-Phosphonooxypyruvate. O-Phospho-L-serine + 2-Oxoglutarate <=> 3-Phosphonooxypyruvate + L-Glutamate (R04173, EC 2.6.1.52). Catalysed by phosphoserine aminotransferase: VU14_09520.
* 2,3,4,5-Tetrahydrodipicolinate <=> (2S,4S)-4-Hydroxy-2,3,4,5-tetrahydrodipicolinate. 2,3,4,5-Tetrahydrodipicolinate + NAD+ + H2O <=> (2S,4S)-4-Hydroxy-2,3,4,5-tetrahydrodipicolinate + NADH + H+ (R04198, EC 1.17.1.8). Catalysed by 4-hydroxy-tetrahydrodipicolinate reductase: VU14_08105.
* 2,3,4,5-Tetrahydrodipicolinate <=> (2S,4S)-4-Hydroxy-2,3,4,5-tetrahydrodipicolinate. 2,3,4,5-Tetrahydrodipicolinate + NADP+ + H2O <=> (2S,4S)-4-Hydroxy-2,3,4,5-tetrahydrodipicolinate + NADPH + H+ (R04199, EC 1.17.1.8). Catalysed by 4-hydroxy-tetrahydrodipicolinate reductase: VU14_08105.
* 2,3,4,5-Tetrahydrodipicolinate <=> N-Succinyl-2-L-amino-6-oxoheptanedioate. Succinyl-CoA + 2,3,4,5-Tetrahydrodipicolinate + H2O <=> CoA + N-Succinyl-2-L-amino-6-oxoheptanedioate (R04365, EC 2.3.1.117). Catalysed by 2,3,4,5-tetrahydropyridine-2,6-dicarboxylate N-succinyltransferase: dapD (VU14_16825).
* N-Succinyl-LL-2,6-diaminoheptanedioate <=> N-Succinyl-2-L-amino-6-oxoheptanedioate. N-Succinyl-LL-2,6-diaminoheptanedioate + 2-Oxoglutarate <=> N-Succinyl-2-L-amino-6-oxoheptanedioate + L-Glutamate (R04475, EC 2.6.1.17). Catalysed by acetylornithine/N-succinyldiaminopimelate aminotransferase: VU14_05755.
* trans-3-Chloro-2-propene-1-ol <=> trans-3-Chloroallyl aldehyde. trans-3-Chloro-2-propene-1-ol + NAD+ <=> trans-3-Chloroallyl aldehyde + NADH + H+ (R05233, EC 1.1.1.1). Catalysed by S-(hydroxymethyl)glutathione dehydrogenase / alcohol dehydrogenase: VU14_21410; acetaldehyde dehydrogenase / alcohol dehydrogenase: VU14_08670; alcohol dehydrogenase: VU14_15280.
* cis-3-Chloro-2-propene-1-ol <=> cis-3-Chloroallyl aldehyde. cis-3-Chloro-2-propene-1-ol + NAD+ <=> cis-3-Chloroallyl aldehyde + NADH + H+ (R05234, EC 1.1.1.1). Catalysed by S-(hydroxymethyl)glutathione dehydrogenase / alcohol dehydrogenase: VU14_21410; acetaldehyde dehydrogenase / alcohol dehydrogenase: VU14_08670; alcohol dehydrogenase: VU14_15280.
* Benzoylacetyl-CoA <=> Benzoyl-CoA. Benzoylacetyl-CoA + CoA <=> Benzoyl-CoA + Acetyl-CoA (R05506, EC 2.3.1.16). Catalysed by acetyl-CoA acyltransferase: VU14_10165, fadA.
* 1-Hydroxymethylnaphthalene <=> 1-Naphthaldehyde. 1-Hydroxymethylnaphthalene + NAD+ <=> 1-Naphthaldehyde + NADH + H+ (R06917, EC 1.1.1.1). Catalysed by S-(hydroxymethyl)glutathione dehydrogenase / alcohol dehydrogenase: VU14_21410; acetaldehyde dehydrogenase / alcohol dehydrogenase: VU14_08670; alcohol dehydrogenase: VU14_15280.
* (2-Naphthyl)methanol <=> 2-Naphthaldehyde. (2-Naphthyl)methanol + NAD+ <=> 2-Naphthaldehyde + NADH + H+ (R06927, EC 1.1.1.1). Catalysed by S-(hydroxymethyl)glutathione dehydrogenase / alcohol dehydrogenase: VU14_21410; acetaldehyde dehydrogenase / alcohol dehydrogenase: VU14_08670; alcohol dehydrogenase: VU14_15280.
* 2-Phenylacetamide <=> Phenylacetic acid. 2-Phenylacetamide + H2O <=> Phenylacetic acid + Ammonia (R02540, EC 3.5.1.4). Catalysed by amidase: VU14_18805.
* Benzamide <=> Benzoate. Benzamide + H2O <=> Benzoate + Ammonia (R05590, EC 3.5.1.4). Catalysed by amidase: VU14_18805.
* Trinitrotoluene <=> 4-Hydroxylamino-2,6-dinitrotoluene. Trinitrotoluene + 2 NADPH + 2 H+ <=> 4-Hydroxylamino-2,6-dinitrotoluene + 2 NADP+ + H2O (R08014, EC 1.-.-.-). Catalysed by N-ethylmaleimide reductase: VU14_08495, VU14_18830.
* 2,4-Diamino-6-nitrotoluene <=> 2,4-Diamino-6-hydroxylaminotoluene (R08034, EC 1.12.99.6). Catalysed by hydrogenase large subunit: VU14_09200; hydrogenase small subunit: VU14_09185.
* Trinitrotoluene <=> 4-Hydroxylamino-2,6-dinitrotoluene. Trinitrotoluene + 2 NADH + 2 H+ <=> 4-Hydroxylamino-2,6-dinitrotoluene + 2 NAD+ + H2O (R08017, EC 1.-.-.-). Catalysed by N-ethylmaleimide reductase: VU14_08495, VU14_18830.
* Trinitrotoluene <=> 2-Hydroxylamino-4,6-dinitrotoluene. Trinitrotoluene + 2 NADH + 2 H+ <=> 2-Hydroxylamino-4,6-dinitrotoluene + 2 NAD+ + H2O (R08042, EC 1.-.-.-). Catalysed by N-ethylmaleimide reductase: VU14_08495, VU14_18830.
* (R)-Lactate <=> Methylglyoxal. (R)-Lactate <=> Methylglyoxal + H2O (R09796, EC 4.2.1.130). Catalysed by D-lactate dehydratase / protein deglycase: VU14_06065.
* 3,24-Dioxocholest-4-en-26-oyl-CoA <=> 3-Oxochol-4-en-24-oyl-CoA. 3,24-Dioxocholest-4-en-26-oyl-CoA + CoA <=> 3-Oxochol-4-en-24-oyl-CoA + Propanoyl-CoA (R13467, EC 2.3.1.16). Catalysed by acetyl-CoA acyltransferase: VU14_10165, fadA.
* 3,22-Dioxochol-4-en-24-oyl-CoA <=> 3-Oxopregnene-20-carboxyl-CoA. 3,22-Dioxochol-4-en-24-oyl-CoA + CoA <=> 3-Oxopregnene-20-carboxyl-CoA + Acetyl-CoA (R13471, EC 2.3.1.16). Catalysed by acetyl-CoA acyltransferase: VU14_10165, fadA.
* 3-[(3aS,4S,5R,7aS)-5-Hydroxy-7a-methyl-1-oxooctahydro-1H-inden-4-yl]-3-oxopropanoyl-CoA <=> (3aS,4S,5R,7aS)-5-Hydroxy-7a-methyl-1-oxooctahydro-1H-indene-4-carboxyl-CoA + Acetyl-CoA. 3-[(3aS,4S,5R,7aS)-5-Hydroxy-7a-methyl-1-oxooctahydro-1H-inden-4-yl]-3-oxopropanoyl-CoA + CoA <=> (3aS,4S,5R,7aS)-5-Hydroxy-7a-methyl-1-oxooctahydro-1H-indene-4-carboxyl-CoA + Acetyl-CoA (R13479, EC 2.3.1.16). Catalysed by acetyl-CoA acyltransferase: VU14_10165, fadA.
* 9-Carboxy-6-methyl-3,7-dioxononanoyl-CoA <=> 7-Carboxy-4-methyl-5-oxoheptanoyl-CoA. 9-Carboxy-6-methyl-3,7-dioxononanoyl-CoA + CoA <=> 7-Carboxy-4-methyl-5-oxoheptanoyl-CoA + Acetyl-CoA (R13483, EC 2.3.1.16). Catalysed by acetyl-CoA acyltransferase: VU14_10165, fadA.
* Triuret <=> 1-Carboxybiuret. Triuret + H2O <=> 1-Carboxybiuret + Ammonia (R13636, EC 3.5.2.-). Catalysed by triuret hydrolase: VU14_07120.

## Other genes on the map
* VU14_07000: trimethylamine N-oxide reductase cytochrome c-type subunit [K03532]
* VU14_04975: molecular chaperone TorD [K03533]
* VU14_07010: molecular chaperone TorD [K03533]
* VU14_13775: 2Fe-2S ferredoxin [K04755]

This pathway is Microbial metabolism in diverse environments - Aeromonas hydrophila AH10.
KEGG pathway ahi01120

## Modules complete in this genome
* Pentose phosphate pathway, non-oxidative phase, fructose-6P => ribose-5P (M00007)
* Assimilatory sulfate reduction, sulfate => H2S (M00176)
* Dissimilatory nitrate reduction, nitrate => ammonia (M00530)
* Phosphate acetyltransferase-acetate kinase pathway, acetyl-CoA => acetate (M00579)
* CAM (Crassulacean acid metabolism), dark (M00168)
* Methylcitrate cycle (M00982)
* Sulfur reduction, sulfur => sulfide (M00986)
